Path2Models BMID000000141363: Isoquinoline alkaloid biosynthesis
Organism: Rubrivivax gelatinosus (strain NBRC 100245 / IL144)
2 reactions and 6 genes.
The model assigns no subsystems; reactions are grouped by the KEGG pathway of their KEGG reaction, so a group may be only a fragment of its pathway. Arrows are two-way because the pipeline did not curate directions.

1. L-tyrosine:2-oxoglutarate aminotransferase (MNXR32524_i), EC 2.6.1.1, 2.6.1.5, 2.6.1.57, 2.6.1.9
   2-oxoglutarate + L-tyrosine zwitterion <=> 3-(4-hydroxyphenyl)pyruvate + L-glutamate  (intracellular)
   Genes: RGE_30830 or RGE_08600 or RGE_25530 or RGE_28890 or RGE_01740 or RGE_15380

2. L-Tyrosine:oxygen oxidoreductase (deaminating) (MNXR14134_i), EC 1.4.3.2
   H(+) + H2O + dioxygen + L-tyrosine zwitterion <=> H(+) + NH4(+) + 3-(4-hydroxyphenyl)pyruvate + hydrogen peroxide  (intracellular)
   Genes: RGE_01740 or RGE_08600 or RGE_15380 or RGE_25530 or RGE_28890 or RGE_30830